A KEGG organism pathway
Organism: Mannheimia haemolytica USDA-ARS-USMARC-185 (Prokaryotes > Bacteria > other Gammaproteobacteria > Mannheimia)
Projected from a reference pathway through KEGG orthologs, so not all of it need apply to this organism.
Only part of this genome's gene assignments is listed here.

Reaction sequence 1 (genes listed for only part of it)
(1) Tetrahydrofolate <=> 5,10-Methylenetetrahydrofolate. 5,10-Methylenetetrahydrofolate + Glycine + H2O <=> Tetrahydrofolate + L-Serine (R00945, EC 2.1.2.1). Catalysed by glycine hydroxymethyltransferase: glyA (D648_19870).
(2) 5,10-Methylenetetrahydrofolate <=> 5,10-Methenyltetrahydrofolate. 5,10-Methylenetetrahydrofolate + NADP+ <=> 5,10-Methenyltetrahydrofolate + NADPH (R01220, EC 1.5.1.5). Catalysed by methylenetetrahydrofolate dehydrogenase (NADP+) / methenyltetrahydrofolate cyclohydrolase: D648_16660.
(3) 5,10-Methenyltetrahydrofolate <=> 10-Formyltetrahydrofolate. 5,10-Methenyltetrahydrofolate + H2O <=> 10-Formyltetrahydrofolate + H+ (R01655, EC 3.5.4.9). Catalysed by methylenetetrahydrofolate dehydrogenase (NADP+) / methenyltetrahydrofolate cyclohydrolase: D648_16660.
(4) 10-Formyltetrahydrofolate <=> Tetrahydrofolate. Reaction R00943.

Further reactions
* L-Methionine => S-Adenosyl-L-methionine. Orthophosphate + Diphosphate + S-Adenosyl-L-methionine <=> ATP + L-Methionine + H2O (R00177, EC 2.5.1.6). Catalysed by S-adenosylmethionine synthetase: metK (D648_7040).
* 5-Methyltetrahydrofolate <=> Tetrahydrofolate. 5-Methyltetrahydrofolate + L-Homocysteine <=> Tetrahydrofolate + L-Methionine (R00946, EC 2.1.1.13). Catalysed by 5-methyltetrahydrofolate--homocysteine methyltransferase: D648_6070.
* 5,10-Methylenetetrahydrofolate <=> Dihydrofolate. dUMP + 5,10-Methylenetetrahydrofolate <=> Dihydrofolate + dTMP (R02101, EC 2.1.1.45). Catalysed by thymidylate synthase: D648_21310.
* Dihydrofolate <=> Tetrahydrofolate. Tetrahydrofolate + NAD+ <=> Dihydrofolate + NADH + H+ (R00936, EC 1.5.1.3). Catalysed by dihydrofolate reductase: D648_9760.
* Dihydrofolate <=> Tetrahydrofolate. Tetrahydrofolate + NADP+ <=> Dihydrofolate + NADPH + H+ (R00939, EC 1.5.1.3). Catalysed by dihydrofolate reductase: D648_9760.
* 5,10-Methylenetetrahydrofolate => 5-Methyltetrahydrofolate. 5-Methyltetrahydrofolate + NAD+ <=> 5,10-Methylenetetrahydrofolate + NADH + H+ (R07168, EC 1.5.1.54). Catalysed by methylenetetrahydrofolate reductase (NADH): metF (D648_6170).
* Folinic acid => 5,10-Methenyltetrahydrofolate. ATP + Folinic acid + H+ <=> ADP + Orthophosphate + 5,10-Methenyltetrahydrofolate (R02301, EC 6.3.3.2). Catalysed by 5-formyltetrahydrofolate cyclo-ligase: D648_20930.
* 5,10-Methenyltetrahydrofolate => Tetrahydrofolate. 5'-Phosphoribosylglycinamide + 5,10-Methenyltetrahydrofolate + H2O <=> 5'-Phosphoribosyl-N-formylglycinamide + Tetrahydrofolate (R04326, EC 2.1.2.2). Catalysed by phosphoribosylglycinamide formyltransferase 1: D648_19830.
* 10-Formyltetrahydrofolate => Tetrahydrofolate. 10-Formyltetrahydrofolate + H2O <=> Formate + Tetrahydrofolate (R00944, EC 3.5.1.10). Catalysed by formyltetrahydrofolate deformylase: purU (D648_15150).
* 10-Formyltetrahydrofolate <=> Tetrahydrofolate. 10-Formyltetrahydrofolate + 5'-Phosphoribosylglycinamide <=> Tetrahydrofolate + 5'-Phosphoribosyl-N-formylglycinamide (R04325, EC 2.1.2.2). Catalysed by phosphoribosylglycinamide formyltransferase 1: D648_19830.
* 10-Formyltetrahydrofolate <=> Tetrahydrofolate. 10-Formyltetrahydrofolate + 1-(5'-Phosphoribosyl)-5-amino-4-imidazolecarboxamide <=> Tetrahydrofolate + 1-(5'-Phosphoribosyl)-5-formamido-4-imidazolecarboxamide (R04560, EC 2.1.2.3). Catalysed by phosphoribosylaminoimidazolecarboxamide formyltransferase / IMP cyclohydrolase: purH (D648_7750).
* Folate => Tetrahydrofolate. Tetrahydrofolate + 2 NAD+ <=> Folate + 2 NADH + 2 H+ (R00937, EC 1.5.1.3). Catalysed by dihydrofolate reductase: D648_9760.
* Folate => Tetrahydrofolate. Tetrahydrofolate + 2 NADP+ <=> Folate + 2 NADPH + 2 H+ (R00940, EC 1.5.1.3). Catalysed by dihydrofolate reductase: D648_9760.
* Folate <=> Dihydrofolate. Dihydrofolate + NAD+ <=> Folate + NADH + H+ (R02235, EC 1.5.1.3). Catalysed by dihydrofolate reductase: D648_9760.
* Folate <=> Dihydrofolate. Dihydrofolate + NADP+ <=> Folate + NADPH + H+ (R02236, EC 1.5.1.3). Catalysed by dihydrofolate reductase: D648_9760.

Other genes on the map
* lpdA (D648_11600): dihydrolipoyl dehydrogenase [K00382; EC 1.8.1.4]

Name of this pathway: One carbon pool by folate - Mannheimia haemolytica USDA-ARS-USMARC-185
KEGG pathway mht00670
Class: Metabolism > Metabolism of cofactors and vitamins

Modules complete in this genome
* Tetrahydrofolate biosynthesis, GTP => THF (M00126)
